Terpenoid backbone biosynthesis in an organism or community that the file does not name
Subsystem of MacPyrAA_SEED_model (natJimenez/eukaryo_methods), a genome-scale metabolic model of an organism or community that the file does not name. It holds 24 reactions and 30 genes.
The model file names no subsystems; reactions are grouped by the subsystem or pathway that their identifiers have in BiGG, VMH, KEGG or MetaCyc, so a group may be only a fragment of its pathway.

1. Isopentenyl-diphosphate delta3-delta2-isomerase, EC 5.3.3.2
   Isopentenyldiphosphate <-> DMAPP  (mitochondria_0)
   Genes: 9369594.fgenesh2_kg.1__20941__TRINITY_DN14676_c1_g2_i1 or 9825692.estExt_fgenesh2_pg.C_330174 or 9818542.estExt_fgenesh2_pg.C_13_t10057 or 9411355.fgenesh2_kg.4__3552__TRINITY_DN17403_c1_g1_i17

2. Dimethylallyl-diphosphate:isopentenyl-diphosphate, EC 2.5.1.1
   Isopentenyldiphosphate + DMAPP -> PPi + H+ + Geranyldiphosphate  (mitochondria_0)
   Genes: 1206583.estExt_Genewise1.C_320016 or 9823470.estExt_fgenesh2_pg.C_260232

3. trans trans Farnesyl diphosphate isopentenyl diphosphate farnesyltranstransferase m0, EC 2.5.1.29
   Isopentenyldiphosphate + Farnesyldiphosphate -> PPi + H+ + Geranylgeranyl diphosphate  (mitochondria_0)
   Genes: (9648025.fgenesh2_kg.23__8641__TRINITY_DN3164_c0_g1_i21 or 8859574.g7704.t1) or (1206583.estExt_Genewise1.C_320016 or 8870001.g4827.t1 or 8876022.g9045.t1) or 9648025.fgenesh2_kg.23__8641__TRINITY_DN3164_c0_g1_i21

4. trans trans Farnesyl diphosphate isopentenyl diphosphate farnesyltranstransferase r0, EC 2.5.1.29
   Isopentenyldiphosphate + Farnesyldiphosphate -> PPi + H+ + Geranylgeranyl diphosphate  (endoplasmic_Reticulum_0)
   Genes: (8859574.g7704.t1 or 9648025.fgenesh2_kg.23__8641__TRINITY_DN3164_c0_g1_i21) or (8870001.g4827.t1 or 1206583.estExt_Genewise1.C_320016 or 8876022.g9045.t1) or 9648025.fgenesh2_kg.23__8641__TRINITY_DN3164_c0_g1_i21

5. Mevalonate NADP plus oxidoreductase CoA acylating, EC 1.1.1.34
   2 NADPH + 2 H+ + HMG-CoA -> 2 NADP + CoA + Mevalonic acid  (cytosol_0)
   Genes: 8879085.g14017.t1 or 8876063.g9086.t1 or 9722387.fgenesh2_kg.31__1097__TRINITY_DN65811_c1_g1_i2 or 1152271.e_gw1.1.714.1 or 9556017.fgenesh2_kg.14__6005__TRINITY_DN16893_c0_g1_i15 or 9722402.fgenesh2_kg.31__1112__TRINITY_DN65811_c1_g1_i6 or 4963808.gm4.16830_g

6. ATP:(R)-mevalonate 5-phosphotransferase, EC 2.7.1.36
   ATP + Mevalonic acid -> ADP + H+ + 5-phosphomevalonate  (cytosol_0)
   Genes: 5063108.estExt_Genemark4.C_30_t30422 or 5044585.estExt_Genemark4.C_9_t30454

7. ATP:(R)-5-phosphomevalonate phosphotransferase, EC 2.7.4.2
   ATP + H+ + 5-phosphomevalonate <-> ADP + 5-diphosphomevalonate  (cytosol_0)
   Genes: 450732.CE450731_5088

8. ATP R 5 diphosphomevalonate carboxy lyase adding ATP isopentenyl diphosphate forming, EC 4.1.1.33
   ATP + 5-diphosphomevalonate -> ADP + Phosphate + CO2 + Isopentenyldiphosphate  (cytosol_0)
   Genes: 5052568.estExt_Genemark4.C_17_t40154

9. Isopentenyl-diphosphate delta3-delta2-isomerase, EC 5.3.3.2
   Isopentenyldiphosphate <-> DMAPP  (cytosol_0)
   Genes: 9369594.fgenesh2_kg.1__20941__TRINITY_DN14676_c1_g2_i1 or 9825692.estExt_fgenesh2_pg.C_330174 or 9818542.estExt_fgenesh2_pg.C_13_t10057 or 9411355.fgenesh2_kg.4__3552__TRINITY_DN17403_c1_g1_i17

10. Dimethylallyl-diphosphate:isopentenyl-diphosphate, EC 2.5.1.1
   Isopentenyldiphosphate + DMAPP -> PPi + H+ + Geranyldiphosphate  (cytosol_0)
   Genes: 9823470.estExt_fgenesh2_pg.C_260232 or 1206583.estExt_Genewise1.C_320016

11. Geranyl-diphosphate:isopentenyl-diphosphate geranyltrans-transferase, EC 2.5.1.10
   Isopentenyldiphosphate + Geranyldiphosphate -> PPi + H+ + Farnesyldiphosphate  (cytosol_0)
   Genes: 9823470.estExt_fgenesh2_pg.C_260232

12. Mevalonate NADP plus oxidoreductase CoA acylating r0, EC 1.1.1.34
   2 NADPH + 2 H+ + HMG-CoA -> 2 NADP + CoA + Mevalonic acid  (endoplasmic_Reticulum_0)
   Genes: 9556017.fgenesh2_kg.14__6005__TRINITY_DN16893_c0_g1_i15 or 9722402.fgenesh2_kg.31__1112__TRINITY_DN65811_c1_g1_i6 or 4963808.gm4.16830_g or 1152271.e_gw1.1.714.1 or 9722387.fgenesh2_kg.31__1097__TRINITY_DN65811_c1_g1_i2 or 8876063.g9086.t1 or 8879085.g14017.t1

13. ATP:(R)-5-phosphomevalonate phosphotransferase, EC 2.7.4.2
   ATP + H+ + 5-phosphomevalonate <-> ADP + 5-diphosphomevalonate  (peroxisome_0)
   Genes: 450732.CE450731_5088

14. ATP R 5 diphosphomevalonate carboxy lyase adding ATP isopentenyl diphosphate forming x0, EC 4.1.1.33
   ATP + 5-diphosphomevalonate -> ADP + Phosphate + CO2 + Isopentenyldiphosphate  (peroxisome_0)
   Genes: 5052568.estExt_Genemark4.C_17_t40154

15. CTP: 2-C-Methyl-D-erythritol 4-phosphate cytidylyltransferase, EC 2.7.7.60
   CTP + 2-C-methyl-D-erythritol4-phosphate <-> PPi + 4--cytidine5-diphospho-2-C-methyl-D-erythritol  (stroma_0)
   Genes: unknown gene

16. ATP 4 Cytidine 5 diphospho 2 C methyl D erythritol 2 phosphotransferase d0, EC 2.7.1.148
   ATP + 4--cytidine5-diphospho-2-C-methyl-D-erythritol -> ADP + H+ + 2-phospho-4--cytidine5-diphospho-2-C-methyl-D-erythritol  (stroma_0)
   Genes: 5049436.estExt_Genemark4.C_14_t10214 or 9823323.estExt_fgenesh2_pg.C_260077

17. 2 Phospho 4 cytidine 5 diphospho 2 C methyl D erythritol CMP lyase cyclizing d0, EC 4.6.1.12
   2-phospho-4--cytidine5-diphospho-2-C-methyl-D-erythritol -> CMP + 2-C-methyl-D-erythritol2-4-cyclodiphosphate  (stroma_0)
   Genes: 9611338.fgenesh2_kg.19__8561__Contig10582 or 8868124.g19629.t1

18. 1-Deoxy-D-xylulose-5-phosphate isomeroreductase, EC 1.1.1.267
   NADP + 2-C-methyl-D-erythritol4-phosphate <-> NADPH + H+ + 1-deoxy-D-xylulose5-phosphate  (stroma_0)
   Genes: 8873950.g9652.t1 or 9404793.fgenesh2_kg.3__16697__TRINITY_DN23457_c0_g1_i17 or 9404773.fgenesh2_kg.3__16677__TRINITY_DN23457_c0_g1_i8

19. isopentenyl-diphosphate:NAD(P)+ oxidoreductase, EC 1.17.1.2
   NADPH + H+ + 1-Hydroxy-2-methyl-2-butenyl 4-diphosphate -> H2O + NADP + Isopentenyldiphosphate  (stroma_0)
   Genes: 9429889.fgenesh2_kg.5__6147__TRINITY_DN4325_c0_g1_i7 or 9773550.fgenesh2_kg.contig_48cTRINITY_DN3747_c0_g2_i1

20. Isopentenyl-diphosphate delta3-delta2-isomerase, EC 5.3.3.2
   Isopentenyldiphosphate <-> DMAPP  (stroma_0)
   Genes: 9818542.estExt_fgenesh2_pg.C_13_t10057 or 9411355.fgenesh2_kg.4__3552__TRINITY_DN17403_c1_g1_i17 or 9369594.fgenesh2_kg.1__20941__TRINITY_DN14676_c1_g2_i1 or 9825692.estExt_fgenesh2_pg.C_330174

21. trans trans Farnesyl diphosphate isopentenyl diphosphate farnesyltranstransferase d0, EC 2.5.1.29
   Isopentenyldiphosphate + Farnesyldiphosphate -> PPi + H+ + Geranylgeranyl diphosphate  (stroma_0)
   Genes: (9648025.fgenesh2_kg.23__8641__TRINITY_DN3164_c0_g1_i21 or 8859574.g7704.t1) or (8876022.g9045.t1 or 1206583.estExt_Genewise1.C_320016 or 8870001.g4827.t1) or 9648025.fgenesh2_kg.23__8641__TRINITY_DN3164_c0_g1_i21

22. dimethyallyl diphosphate:NADP+ oxidoreductase, EC 1.17.1.2
   NADPH + H+ + 1-Hydroxy-2-methyl-2-butenyl 4-diphosphate -> H2O + NADP + DMAPP  (stroma_0)
   Genes: 9773550.fgenesh2_kg.contig_48cTRINITY_DN3747_c0_g2_i1 or 9429889.fgenesh2_kg.5__6147__TRINITY_DN4325_c0_g1_i7

23. 1-hydroxy-2-methyl-2-(E)-butenyl 4-diphosphate reductase (dmpp), EC 1.17.1.2
   NADH + H+ + 1-Hydroxy-2-methyl-2-butenyl 4-diphosphate -> H2O + NAD + DMAPP  (stroma_0)
   Genes: 9773550.fgenesh2_kg.contig_48cTRINITY_DN3747_c0_g2_i1 or 9429889.fgenesh2_kg.5__6147__TRINITY_DN4325_c0_g1_i7

24. isopentenyl diphosphate NAD plus oxidoreductase d0, EC 1.17.1.2
   NADH + H+ + 1-Hydroxy-2-methyl-2-butenyl 4-diphosphate -> H2O + NAD + Isopentenyldiphosphate  (stroma_0)
   Genes: 9429889.fgenesh2_kg.5__6147__TRINITY_DN4325_c0_g1_i7 or 9773550.fgenesh2_kg.contig_48cTRINITY_DN3747_c0_g2_i1

Genes: 5052568.estExt_Genemark4.C_17_t40154, 9369594.fgenesh2_kg.1__20941__TRINITY_DN14676_c1_g2_i1, 9825692.estExt_fgenesh2_pg.C_330174, 9818542.estExt_fgenesh2_pg.C_13_t10057, 9411355.fgenesh2_kg.4__3552__TRINITY_DN17403_c1_g1_i17, 9823470.estExt_fgenesh2_pg.C_260232, 1206583.estExt_Genewise1.C_320016, 9648025.fgenesh2_kg.23__8641__TRINITY_DN3164_c0_g1_i21, 8859574.g7704.t1, 8876022.g9045.t1, 8870001.g4827.t1, 8879085.g14017.t1, 8876063.g9086.t1, 9722387.fgenesh2_kg.31__1097__TRINITY_DN65811_c1_g1_i2, 1152271.e_gw1.1.714.1, 9556017.fgenesh2_kg.14__6005__TRINITY_DN16893_c0_g1_i15, 9722402.fgenesh2_kg.31__1112__TRINITY_DN65811_c1_g1_i6, 4963808.gm4.16830_g, 5063108.estExt_Genemark4.C_30_t30422, 5044585.estExt_Genemark4.C_9_t30454, 450732.CE450731_5088, 5049436.estExt_Genemark4.C_14_t10214, 9823323.estExt_fgenesh2_pg.C_260077, 9611338.fgenesh2_kg.19__8561__Contig10582, 8868124.g19629.t1, 8873950.g9652.t1, 9404793.fgenesh2_kg.3__16697__TRINITY_DN23457_c0_g1_i17, 9404773.fgenesh2_kg.3__16677__TRINITY_DN23457_c0_g1_i8, 9429889.fgenesh2_kg.5__6147__TRINITY_DN4325_c0_g1_i7, 9773550.fgenesh2_kg.contig_48cTRINITY_DN3747_c0_g2_i1